Vitamin B6 metabolism in Homo sapiens
Subsystem of blankName (saracardoso/Metabolic_Models), a genome-scale metabolic model of Homo sapiens. It holds 11 reactions and 8 genes.

reaction | equation | compartment | EC | gene rule | PMID
MAR04064 | H2O + pyridoxal-phosphate => Pi + pyridoxal | cytosol | 3.1.3.74 | SH3BP1 or ENSG00000100101 or PHOSPHO2 or KLHL23 or PDXP | 1322411, 14522954 Closed in the default model.
MAR04065 | ATP + pyridoxal => ADP + H+ + pyridoxal-phosphate | cytosol | 2.7.1.35 | PDXK | 6088736
MAR04071 | H2O2 + pyridoxal <=> O2 + pyridoxine | cytosol | 1.1.3.12, 1.4.3.5 | PNPO | 6088736, 9601034
MAR04066 | ATP + pyridoxine => ADP + H+ + pyridoxine-phosphate | cytosol | 2.7.1.35 | PDXK | 6088736
MAR04067 | O2 + pyridoxine-phosphate => H2O2 + pyridoxal-phosphate | cytosol | 1.4.3.5 | PNPO | 6088736, 9601034
MAR08725 | H2O + pyridoxine-phosphate => Pi + pyridoxine | cytosol | 3.1.3.74 | PHOSPHO2 or PDXP | - Closed in the default model.
MAR08102 | H2O + O2 + pyridoxal => 4-pyridoxate + H2O2 | cytosol | 1.2.3.1 | AOX1 | -
MAR04068 | ATP + pyridoxamine => ADP + H+ + pyridoxamine-phosphate | cytosol | 2.7.1.35 | PDXK | 6088736
MAR04069 | H2O + O2 + pyridoxamine-phosphate => H+ + H2O2 + NH3 + pyridoxal-phosphate | cytosol | 1.4.3.5 | PNPO | 6088736, 9601034
MAR08724 | H2O + pyridoxamine-phosphate => Pi + pyridoxamine | cytosol | 3.1.3.74 | PHOSPHO2 or PDXP | - Closed in the default model.
MAR04070 | H2O + O2 + pyridoxamine => H+ + H2O2 + NH3 + pyridoxal | cytosol | 1.4.3.5 | PNPO | 6088736, 9601034